One subsystem of 699246.3 (emmamglass/ProbioticsAndWomensHealth), a genome-scale metabolic model of Mageeibacillus indolicus UPII9-5: 14 reactions and 14 genes.
The model file names no subsystems; reactions are grouped by the subsystem or pathway that their identifiers have in BiGG, VMH, KEGG or MetaCyc, so a group may be only a fragment of its pathway.
Identifiers like clo:HMPREF0868_1231 are KEGG genes, often of other species, which seem to stand in for this genome's matching genes.

- ATP + NAD <=> NADP + ADP + H+ in the cytosol. Rxnbwi-19.X (EC 2.7.1.23), encoded by clo:HMPREF0868_1231.
- H2O + NAD => AMP + 2 H+ + Nicotinamide ribonucleotide in the cytosol. NAD diphosphatase (EC 3.6.1.22, 3.6.1.9), encoded by dca:Desca_2690.
- Nicotinamide ribonucleotide + H2O <=> Phosphate + N-Ribosylnicotinamide in the cytosol. Nicotinamide ribonucleotide phosphohydrolase (EC 3.1.3.5), encoded by mdv:C5Q96_06450 or bih:BIP78_1623.
- N-Ribosylnicotinamide + H2O => Nicotinamide + beta-D-Ribofuranose + H+ in the cytosol. N-ribosylnicotinamide ribohydrolase (EC 3.2.2.-, 3.2.2.1), encoded by asol:BEN76_02665 or mant:BHD05_09140.
- Phosphate + N-Ribosylnicotinamide <=> H+ + Nicotinamide + Ribose 1-phosphate in the cytosol. N-Ribosylnicotinamide:orthophosphate ribosyltransferase (EC 2.4.2.1), encoded by clo:HMPREF0868_0660.
- H2O + Nicotinamide <=> NH3 + Niacin in the cytosol. Nicotinamidase (EC 3.5.1.19, 3.5.1.4), encoded by clo:HMPREF0868_0202.
- Nicotinate ribonucleotide + PPi <=> Niacin + PRPP in the cytosol. Nicotinate Phosphoribosyltransferase (EC 2.4.2.11), encoded by clo:HMPREF0868_1507 or aaxa:NCTC10138_01451.
- Nicotinate D-ribonucleoside + Phosphate <=> H+ + Niacin + Ribose 1-phosphate in the cytosol. Nicotinate D-ribonucleoside:orthophosphate ribosyltransferase (EC 2.4.2.1), encoded by clo:HMPREF0868_0660.
- H2O + Nicotinamide ribonucleotide <=> NH3 + Nicotinate ribonucleotide in the cytosol. Nicotinamide-D-ribonucleotide amidohydrolase (EC 3.5.1.42), encoded by clo:HMPREF0868_0630.
- H2O + Nicotinate ribonucleotide => Nicotinate D-ribonucleoside + Phosphate in the cytosol. Nicotinate D-ribonucleotide phosphohydrolase (EC 3.1.3.5), encoded by mdv:C5Q96_06450 or bih:BIP78_1623.
- ATP + Nicotinate ribonucleotide => Deamido-NAD + PPi in the cytosol. Atp:Nicotinamide-Nucleotide Adenylyltransferase, Nucleus (EC 2.7.7.1, 2.7.7.18), encoded by bbw:BDW_14125 or clo:HMPREF0868_0799.
- H2O + ATP + L-Glutamine + Deamido-NAD => NAD + PPi + AMP + L-Glutamate + 2 H+ in the cytosol. Nad(+) Synthase (Glutamine-Hydrolysing) (EC 6.3.5.1), encoded by clo:HMPREF0868_0428.
- H2O + Deamido-NAD <=> AMP + 2 H+ + Nicotinate ribonucleotide in the cytosol. Deamino-NAD+ nucleotidohydrolase (EC 3.6.1.22, 3.6.1.9), encoded by dca:Desca_2690.
- ATP + Nicotinamide ribonucleotide <=> NAD + PPi in the cytosol. Atp:Nicotinamide-Nucleotide Adenylyltransferase, Nucleus (EC 2.7.7.1, 2.7.7.18), encoded by bbw:BDW_14125 or clo:HMPREF0868_0799.

Subsystem: Nicotinate and nicotinamide metabolism